Propanoate metabolism in an organism or community that the file does not name
Subsystem of AAA044N04_SEED_model (celawson87/reverseEcology), a genome-scale metabolic model of an organism or community that the file does not name. It holds 4 reactions and 2 genes.
The model file names no subsystems; reactions are grouped by the subsystem or pathway that their identifiers have in BiGG, VMH, KEGG or MetaCyc, so a group may be only a fragment of its pathway.

1. Acetoacetyl-CoA:acetate CoA-transferase (rxn00990_c0), EC 2.8.3.8
   Acetate + Acetoacetyl-CoA <=> Acetoacetate + Acetyl-CoA  (cytosol_0)
   Genes: kb|g.261675.CDS.92 and kb|g.261675.CDS.92

2. Propinol adenylate:CoA ligase (AMP-forming) (rxn00675_c0), EC 6.2.1.17
   CoA + Propionyladenylate => Propionyl-CoA + AMP  (cytosol_0)
   Genes: kb|g.261675.CDS.1240

3. Propanoate:CoA ligase (ADP-forming) (rxn00669_c0), EC 6.2.1.13
   ATP + Propionate + CoA <=> Propionyl-CoA + Phosphate + ADP  (cytosol_0)
   Genes: unknown gene and kb|g.261675.CDS.1240

4. Propanoate:CoA ligase (AMP-forming) (rxn00986_c0), EC 6.2.1.17
   PPi + Propionyladenylate => H+ + ATP + Propionate  (cytosol_0)
   Genes: kb|g.261675.CDS.1240